AGORA2 Bacillus cereus MSX A12: O-glycan degradation
Organism: Bacillus cereus MSX A12
4 reactions and 1 gene.

1. GD1b synthase
   CMP-N-acetyl-beta-neuraminate(2-) + ganglioside GM1 <=> CMP + GD1b + H+  (cytosol)
   Genes: II7_RS00415

2. GD2 synthase
   N-Acetyl-D-galactosaminyl-1,4-beta-N-acetylneuraminyl-2,3-alpha-D- galactosyl-1,4-beta-D-glucosylceramide + CMP-N-acetyl-beta-neuraminate(2-) <=> CMP + GD2 + H+  (cytosol)
   Genes: II7_RS00415

3. GQ1 synthase
   CMP-N-acetyl-beta-neuraminate(2-) + GT1a <=> CMP + GQ1 + H+  (cytosol)
   Genes: II7_RS00415

4. GT1b synthase
   CMP-N-acetyl-beta-neuraminate(2-) + N-acetylneuraminosyl-D-galactosyl-N-acetyl-D-galactosaminyl-(N-acetylneuraminosyl)-D-galactosyl-D-glucosylceramide dianion <=> CMP + GT1b + H+  (cytosol)
   Genes: II7_RS00415